Pathway: Phenylalanine, tyrosine and tryptophan biosynthesis - Arthrobacter sp. YC-RL1
KEGG pathway ary00400
Organism: Arthrobacter sp. YC-RL1 (Prokaryotes > Bacteria > Actinomycetota > Arthrobacter)
Projected from a reference pathway through KEGG orthologs, so not all of it need apply to this organism.
Class: Metabolism > Amino acid metabolism

[Shikimate pathway, phosphoenolpyruvate + erythrose-4P => chorismate (module M00022, complete in this genome)]
Step 1: Phosphoenolpyruvate + D-Erythrose 4-phosphate => 2-Dehydro-3-deoxy-D-arabino-heptonate 7-phosphate. Phosphoenolpyruvate + D-Erythrose 4-phosphate + H2O <=> 2-Dehydro-3-deoxy-D-arabino-heptonate 7-phosphate + Orthophosphate (R01826, EC 2.5.1.54). Catalysed by 3-deoxy-7-phosphoheptulonate synthase: ATC04_12180.
Step 2: 2-Dehydro-3-deoxy-D-arabino-heptonate 7-phosphate => 3-Dehydroquinate. 2-Dehydro-3-deoxy-D-arabino-heptonate 7-phosphate <=> 3-Dehydroquinate + Orthophosphate (R03083, EC 4.2.3.4). Catalysed by 3-dehydroquinate synthase: ATC04_09235.
Step 3: 3-Dehydroquinate <=> 3-Dehydroshikimate. 3-Dehydroquinate <=> 3-Dehydroshikimate + H2O (R03084, EC 4.2.1.10). Catalysed by 3-dehydroquinate dehydratase II: ATC04_05115.
Step 4: 3-Dehydroshikimate <=> Shikimate. Shikimate + NADP+ <=> 3-Dehydroshikimate + NADPH + H+ (R02413, EC 1.1.1.25). Catalysed by shikimate dehydrogenase: ATC04_04625.
Step 5: Shikimate => Shikimate 3-phosphate. ATP + Shikimate <=> ADP + Shikimate 3-phosphate (R02412, EC 2.7.1.71). Catalysed by shikimate kinase: ATC04_09230.
Step 6: Shikimate 3-phosphate <=> 5-O-(1-Carboxyvinyl)-3-phosphoshikimate. Phosphoenolpyruvate + Shikimate 3-phosphate <=> Orthophosphate + 5-O-(1-Carboxyvinyl)-3-phosphoshikimate (R03460, EC 2.5.1.19). Catalysed by 3-phosphoshikimate 1-carboxyvinyltransferase: ATC04_11965.
Step 7: 5-O-(1-Carboxyvinyl)-3-phosphoshikimate => Chorismate. 5-O-(1-Carboxyvinyl)-3-phosphoshikimate <=> Chorismate + Orthophosphate (R01714, EC 4.2.3.5). Catalysed by chorismate synthase: ATC04_09225.

[Tryptophan biosynthesis, chorismate => tryptophan (module M00023, partly present)]
Step 1: Chorismate => Anthranilate. Chorismate + Ammonia <=> Anthranilate + Pyruvate + H2O (R00985, EC 4.1.3.27). Catalysed by anthranilate synthase component I: ATC04_07905. Alternatively: Chorismate + L-Glutamine <=> Anthranilate + Pyruvate + L-Glutamate (R00986, EC 4.1.3.27). Catalysed by anthranilate synthase component I: ATC04_07905.
Step 2: Anthranilate <=> N-(5-Phospho-D-ribosyl)anthranilate. N-(5-Phospho-D-ribosyl)anthranilate + Diphosphate <=> Anthranilate + 5-Phospho-alpha-D-ribose 1-diphosphate (R01073, EC 2.4.2.18). Catalysed by anthranilate phosphoribosyltransferase: ATC04_09550.
Step 3: N-(5-Phospho-D-ribosyl)anthranilate <=> 1-(2-Carboxyphenylamino)-1-deoxy-D-ribulose 5-phosphate (R03509, EC 5.3.1.24). Catalysed by phosphoribosylanthranilate isomerase: ATC04_04180; phosphoribosyl isomerase A: ATC04_12595.
Step 4: 1-(2-Carboxyphenylamino)-1-deoxy-D-ribulose 5-phosphate <=> Indoleglycerol phosphate. 1-(2-Carboxyphenylamino)-1-deoxy-D-ribulose 5-phosphate <=> Indoleglycerol phosphate + CO2 + H2O (R03508, EC 4.1.1.48). Catalysed by indole-3-glycerol phosphate synthase: ATC04_07920.
Step 5: Indoleglycerol phosphate <=> L-Tryptophan. L-Serine + Indoleglycerol phosphate <=> L-Tryptophan + D-Glyceraldehyde 3-phosphate + H2O (R02722, EC 4.2.1.20). Catalysed by tryptophan synthase alpha chain: ATC04_07930; tryptophan synthase beta chain: ATC04_07925.

[Phenylalanine biosynthesis, chorismate => phenylpyruvate => phenylalanine (module M00024, partly present)]
Step 1: Chorismate <=> Prephenate (R01715, EC 5.4.99.5). Catalysed by chorismate mutase: ATC04_07195.
Step 2: Prephenate => Phenylpyruvate. Prephenate <=> Phenylpyruvate + H2O + CO2 (R01373, EC 4.2.1.51). Catalysed by prephenate dehydratase: ATC04_00320.
Step 3: Phenylpyruvate <=> L-Phenylalanine. L-Phenylalanine + 2-Oxoglutarate <=> Phenylpyruvate + L-Glutamate (R00694, EC 2.6.1.1, 2.6.1.9). Catalysed by aspartate aminotransferase: ATC04_06010; histidinol-phosphate aminotransferase: ATC04_03240, ATC04_08750, ATC04_12610.

[Tyrosine biosynthesis, chorismate => HPP => tyrosine (module M00025, partly present)]
Step 1: Chorismate <=> Prephenate. Reaction R01715 (ATC04_07195), as in step 1 of module M00024.
Step 2: Prephenate <=> 3-(4-Hydroxyphenyl)pyruvate. Prephenate + NAD+ <=> 3-(4-Hydroxyphenyl)pyruvate + CO2 + NADH + H+ (R01728, EC 1.3.1.12). Catalysed by prephenate dehydrogenase: ATC04_12280.
Step 3: 3-(4-Hydroxyphenyl)pyruvate <=> L-Tyrosine. L-Tyrosine + 2-Oxoglutarate <=> 3-(4-Hydroxyphenyl)pyruvate + L-Glutamate (R00734, EC 2.6.1.1, 2.6.1.9). Catalysed by aspartate aminotransferase: ATC04_06010; histidinol-phosphate aminotransferase: ATC04_03240, ATC04_08750, ATC04_12610.

[Further reactions]
- L-Arogenate => L-Phenylalanine. L-Arogenate <=> L-Phenylalanine + H2O + CO2 (R00691, EC 4.2.1.51). Catalysed by prephenate dehydratase: ATC04_00320.
- 3-Dehydroshikimate => 3,4-Dihydroxybenzoate. 3-Dehydroshikimate <=> 3,4-Dihydroxybenzoate + H2O (R01627, EC 4.2.1.118). Catalysed by 3-dehydroshikimate dehydratase: ATC04_03535.
- Shikimate <=> 3-Dehydroshikimate. Shikimate + NAD+ <=> 3-Dehydroshikimate + NADH + H+ (R06847, EC 1.1.1.24). Catalysed by quinate/shikimate dehydrogenase (NAD+): ATC04_03530, ATC04_12810.
- Indoleglycerol phosphate <=> Indole. Indoleglycerol phosphate <=> Indole + D-Glyceraldehyde 3-phosphate (R02340, EC 4.2.1.20). Catalysed by tryptophan synthase alpha chain: ATC04_07930; tryptophan synthase beta chain: ATC04_07925.
- Indole => L-Tryptophan. L-Serine + Indole <=> L-Tryptophan + H2O (R00674, EC 4.2.1.20). Catalysed by tryptophan synthase alpha chain: ATC04_07930; tryptophan synthase beta chain: ATC04_07925.
- Quinate <=> 3-Dehydroquinate. Quinate + NAD+ <=> 3-Dehydroquinate + NADH + H+ (R01872, EC 1.1.1.24). Catalysed by quinate/shikimate dehydrogenase (NAD+): ATC04_03530, ATC04_12810.

[Modules complete in this genome]
- Shikimate pathway, phosphoenolpyruvate + erythrose-4P => chorismate (M00022)
